De Novo Triacylglycerol Biosynthesis TG(20:0/19:0/21:0) (SMP0139126)

Organism: Mus musculus
Category: Metabolite Pathway / Metabolic

Reactions among these elements
1. Dihydroxyacetone phosphate + NADH => Glycerol 3-phosphate + NAD; catalysed by Glycerol-3-phosphate dehydrogenase [NAD(+)], cytoplasmic (Gpd1)
2. Eicosanoyl-CoA + Glycerol 3-phosphate => Coenzyme A + LysoPA(20:0/0:0); catalysed by Glycerol-3-phosphate acyltransferase (Gpam)
3. LysoPA(20:0/0:0) + Nonadecanoyl-CoA => Coenzyme A + PA(20:0/19:0); catalysed by 1-Acyl-sn-glycerol-3-phosphate acyltransferase (Agpat2)
4. PA(20:0/19:0) + Water => DG(20:0/19:0/0:0) + Phosphate; catalysed by Phosphatidate phosphatase (Lpin1)
5. DG(20:0/19:0/0:0) + Heneicosanoyl-CoA => TG(20:0/19:0/21:0) + Coenzyme A; catalysed by Diacylglycerol O-acyltransferase

Proteins
Glycerol-3-phosphate dehydrogenase [NAD(+)], cytoplasmic (Gpd1, P13707); Glycerol-3-phosphate dehydrogenase [NAD(+)], cytoplasmic (Gpd1, Q5DTS5); Glycerol-3-phosphate acyltransferase; 1-acyl-sn-glycerol-3-phosphate acyltransferase

Genes in the diagram
Gpam, Agpat1, Lpin1, Dgat1

Metabolites
Coenzyme A; DG(20:0/19:0/0:0); Dihydroxyacetone phosphate; Eicosanoyl-CoA; Glycerol 3-phosphate; Heneicosanoyl-CoA; Hydrogen Ion; LysoPA(20:0/0:0); NAD; NADH; Nonadecanoyl-CoA; PA(20:0/19:0); Phosphate; TG(20:0/19:0/21:0); Water

Summary
A triglyceride (TG, triacylglycerol, TAG, or triacylglyceride) is an ester derived from glycerol and three fatty acids. Triglycerides are the main constituents of body fat in humans and other animals, as well as vegetable fat. They are also present in the blood to enable the bidirectional transference of adipose fat and blood glucose from the liver, and are a major component of human skin oils. (Wikipedia) De novo biosynthesis of triglycerides is also known as the phosphatidic acid pathway, and it is mainly associated with the liver and adipose tissue. All membrane-localized enzymes are coloured dark green in the image. First, dihydroxyacetone phosphate (or glycerone phosphate) from glycolysis is used by the cytosolic enzyme glycerol-3-phosphate dehydrogenase [NAD(+)] to synthesize sn-glycerol 3-phosphate. Second, the mitochondrial outer membrane enzyme glycerol-3-phosphate acyltransferase esterifies an acyl-group to the sn-1 position of sn-glycerol 3-phosphate to form 1-acyl-sn-glycerol 3-phosphate (lysophosphatidic acid or LPA). The next three steps are localized to the endoplasmic reticulum membrane. The enzyme 1-acyl-sn-glycerol-3-phosphate acyltransferase converts LPA into phosphatidic acid (1,2-diacyl-sn-glycerol 3-phosphate) by esterifying an acyl-group to the sn-2 position of the glycerol backbone. Next, magnesium-dependent phosphatidate phosphatase catalyzes the conversion of phosphatidic acid into diacylglycerol. Last, the enzyme diacylglycerol O-acyltransferase synthesizes triacylglycerol from diacylglycerol and a fatty acyl-CoA.

References
PMID 3027100, PMID 3755721, PMID 3015943, PMID 1721057, PMID 16682971, PMID 16141072, PMID 9299423, PMID 14656967, PMID 15367102, PMID 11792863, PMID 11138012, PMID 9789033